Tyrosine metabolism in Homo sapiens
Subsystem of blankName (saracardoso/Metabolic_Models), a genome-scale metabolic model of Homo sapiens. It holds 53 reactions and 40 genes.

- H+ + phenylalanine → CO2 + phenethylamine in the cytosol. MAR04681 (EC 4.1.1.28), encoded by DDC. KEGG R00699; MetaNetX MNXR102650. Closed in the default model.
- H2O + O2 + phenethylamine → H+ + H2O2 + NH3 + phenylacetaldehyde in the cytosol. MAR04682 (EC 1.4.3.4, 1.4.3.21), encoded by AOC1 or MAOB or AOC3 or AOC2 or MAOA. KEGG R02613; MetaNetX MNXR102461. Closed in the default model.
- H2O + NAD+ + phenylacetaldehyde → 2 H+ + NADH + phenylacetate in the cytosol. MAR04683 (EC 1.2.1.5, 1.2.1.39), encoded by ALDH3B1 or ALDH3A1 or ALDH3B2 or ALDH1A3. PMID 15230339. KEGG R02536; MetaNetX MNXR95743. Closed in the default model.
- 2 H+ + NADPH + phenylacetate → H2O + NADP+ + phenylacetaldehyde in the cytosol. MAR04686 (EC 1.2.1.5), encoded by ALDH3B1 or ALDH3A1 or ALDH3B2 or ALDH1A3. PMID 17379813, 18621017. KEGG R02537; MetaNetX MNXR95742. Closed in the default model.
- H+ + NADPH + O2 + phenethylamine → H2O + NADP+ + tyramine in the cytosol. Formation of Tyraminium, no gene assigned. PMID 23683503. Closed in the default model.
- PAPS + tyramine → H+ + PAP + tyramine-O-sulfate in the cytosol. MAR08535 (EC 2.8.2.1), encoded by SULT1A1 or SULT1A2 or SULT1A4 or SULT1A3. MetaNetX MNXR104984. Closed in the default model.
- H+ + NADPH + O2 + tyramine → dopamine + H2O + NADP+ in the cytosol. Formation of Dopamine, no gene assigned. PMID 23683503. Closed in the default model.
- dopamine + PAPS → dopamine-3-O-sulfate + H+ + PAP in the cytosol. MAR07689 (EC 2.8.2.1), encoded by SULT1A1 or SULT1A2 or SULT1A4 or SULT1A3. MetaNetX MNXR97755.
- dopamine + PAPS → H+ + PAP + Dopamine 4-O-Sulphate in the cytosol. Dopamine 4-O-Sulfotransferase (EC 2.8.2.1), encoded by SULT1A1 or SULT1A3. PMID 23683503.
- dopamine + UDP-glucuronate → H+ + UDP + Dopamine-4-O-Glucuronide in the cytosol. Dopamine 4-O-Glucuronidation (EC 2.4.1.17), encoded by (CHPF and CHSY1) or CSGALNACT1 or CSGALNACT2 or CHSY3. PMID 19116261. Closed in the default model.
- dopamine + UDP-glucuronate → H+ + UDP + Dopamine-3-O-Glucuronide in the cytosol. Dopamine 3-O-Glucuronidation (EC 2.4.1.17), encoded by (CHPF and CHSY1) or CSGALNACT1 or CSGALNACT2 or CHSY3. PMID 23683503. Closed in the default model.
- 2 dopamine + O2 → 2 dopamine-O-quinone + 2 H2O in the cytosol. Tyrosinase: Dopamine Oxidation (EC 1.14.18.1), encoded by TYR. PMID 10563835. Closed in the default model.
- cysteine + dopamine-O-quinone → 5-S-Cysteinyldopamine in the cytosol. Dopamine-O-Quinone Cysteine Addition, no gene assigned. PMID 9952424. Closed in the default model.
- homogentisate + NADPH + O2 → CO2 + gentisate aldehyde + H2O + NADP+ in the cytosol. MAR04702 (EC 4.1.1.-), no gene assigned. KEGG R02518; MetaNetX MNXR107561.
- gentisate aldehyde + H2O + NAD+ → 2,5-dihydroxybenzoate + 2 H+ + NADH in the cytosol. MAR04703 (EC 1.2.1.29), encoded by AOX1. PMID 11569919, 16143537. KEGG R02655; MetaNetX MNXR105348. Closed in the default model.
- gentisate aldehyde + H2O + O2 → 2,5-dihydroxybenzoate + H+ + H2O2 in the cytosol. MAR04704 (EC 1.2.3.1), encoded by AOX1. PMID 11569919, 16143537. KEGG R02657; MetaNetX MNXR105349.
- H+ + NADPH + O2 → H2O2 + NADP+ in the cytosol. MAR07701 (EC 1.11.1.-, 1.6.3.1), encoded by DUOX1 or DUOX2. Rhea 11261, 11260; KEGG R07172; MetaNetX MNXR100492. Closed in the default model.
- noradrenaline + PAPS → H+ + norepinephrine sulfate + PAP in the cytosol. MAR08094, encoded by SULT1A3. MetaNetX MNXR102016.
- H2O + methylamine + O2 → formaldehyde + H+ + H2O2 + NH3 in the cytosol. MAR08529 (EC 1.4.3.6, 1.4.3.21, 1.4.3.22), encoded by AOC1 or AOC3 or AOC2. KEGG R06154; MetaNetX MNXR101406. Closed in the default model.
- formaldehyde + GSH ⇌ hydroxymethylglutathione in the cytosol. MAR03935 (EC 4.4.1.22), encoded by HMGCL. KEGG R06982; MetaNetX MNXR105462, MNXR99239.
- formaldehyde + GSH + NAD+ → formylglutathione + H+ + NADH in the cytosol. MAR08530 (EC 1.1.1.1), encoded by ADHFE1 or ADH6 or ADH1A or ADH7 or ADH1B or ADH5 or ADH4 or ADH1C. MetaNetX MNXR99238. Closed in the default model.
- PAPS + triiodothyronine → 3,5,3-triiodothyronine-4-sulfate + H+ + PAP in the cytosol. MAR08534 (EC 2.8.2.1), encoded by SULT1A1 or SULT1A2 or SULT1A4 or SULT1A3. MetaNetX MNXR104937. Closed in the default model.
- O2 + tetrahydrobiopterin + tyrosine → 4alpha-hydroxytetrahydrobiopterin + L-dopa in the cytosol. MAR08537 (EC 1.14.16.2), encoded by TH. KEGG R07212; MetaNetX MNXR104986. Closed in the default model.
- 2 L-dopa + O2 → 2 H2O + 2 L-dopaquinone in the cytosol. MAR08542 (EC 1.14.18.1), encoded by TYR. Rhea 34288, 34287; KEGG R00045; MetaNetX MNXR104992. Closed in the default model.
- O2 + 2 tyrosine → 2 L-dopa in the cytosol. MAR08541 (EC 1.14.18.1), encoded by TYR. KEGG R00031; MetaNetX MNXR104991. Closed in the default model.
- H2O + methylamine + O2 → formaldehyde + H2O2 + NH4+ in the cytosol. Methylamine Oxidase (EC 1.4.3.6), encoded by AOC1 or AOC3 or AOC2. PMID 11136547, 14715500, 9131641. Rhea 59421, 59420; MetaNetX MNXR101406. Closed in the default model.
- acetyl-CoA + tyrosine → CoA + H+ + N-Acetyl-Tyrosine in the mitochondria. Acetylation of Tyrosine (EC 2.3.1.1), no gene assigned. PMID 7705801, 2507878, 11005799. Closed in the default model.
- fumarylacetoacetate + H+ + NADH → NAD+ + Succinyl-Acetoacetate in the cytosol. Alternative Route for Formation of Succinylacetone, from Fumarylacetoacetate, no gene assigned. PMID 270706, 8790725, 12052898, 16448836, 7246125, 8776026. Closed in the default model.
- H+ + Succinyl-Acetoacetate → CO2 + Succinylacetone in the cytosol. Alternative Route for Formation of Succinylacetone, from Succinyl-Acetoacetate, no gene assigned. PMID 270706, 8790725, 12052898, 16448836, 7246125, 8776026.
- 4-maleylacetoacetate + H+ + NADH → NAD+ + Succinyl-Acetoacetate in the cytosol. Alternative Route for Formation of Succinylacetone, from Maleylacetoacetate, no gene assigned. PMID 270706, 8790725, 12052898, 16448836, 7246125, 8776026.
- 3-O-methyldopa + AKG → glutamate + Vanilpyruvic Acid in the cytosol. Formation of Vanilpyruvic Acid from Vanilalanine (EC 2.6.1.2), encoded by GPT2 or GPT. Closed in the default model.
- H+ + NADH + Vanilpyruvic Acid → NAD+ + Vanil-Lactate in the cytosol. Formation of Vanil-Lactate, no gene assigned. Closed in the default model.
- acetyl-CoA + 3-O-methyldopa → CoA + H+ + N-Acetylvanilalanine in the mitochondria. Acetylation of 3-Methoxy-Tyrosine, no gene assigned. Closed in the default model.
- 3,4-dihydroxyphenylacetaldehyde + H+ + NADPH → NADP+ + 3,4-Dihydroxyphenylethanol in the cytosol. 3, 4-Dihydroxyphenylethanol:NADP+ Reductase (EC 1.1.1.2), encoded by AKR1A1. PMID 10797558.
- H2O + 5-S-glutathionyl-L-dopa → glutamate + 5-S-Cysteinylglycine Dopa in the extracellular. Gamma-Glutamyltransferase (EC 2.3.2.2), encoded by GGT5. PMID 9195564. Closed in the default model.
- H2O + 5-S-Cysteinylglycine Dopa → glycine + 5-S-cysteinyldopa in the extracellular. Cysteinylglycine Dipeptidase, no gene assigned. PMID 9195564. Closed in the default model.
- H2O + NAD+ + phenylacetaldehyde → 2 H+ + NADH + phenylacetate in the mitochondria. MAR04685 (EC 1.2.1.5, 1.2.1.39), encoded by ALDH3B1 or ALDH3A1 or ALDH3B2 or ALDH1A3. PMID 15230339. KEGG R02536; MetaNetX MNXR95743. Closed in the default model.
- 2 H+ + NADPH + phenylacetate → H2O + NADP+ + phenylacetaldehyde in the mitochondria. MAR04687 (EC 1.2.1.5), encoded by ALDH3B1 or ALDH3A1 or ALDH3B2 or ALDH1A3. PMID 17379813, 18621017. KEGG R02537; MetaNetX MNXR95742. Closed in the default model.
- 2 H+ + H2O2 + 2 iodide → 2 H2O + iodine in the cytosol. MAR06988 (EC 1.11.1.8), encoded by TPO. KEGG R02810; MetaNetX MNXR104857.
- 3-iodo-L-tyrosine + iodine → 3,5-diiodo-L-tyrosine + H+ + iodide in the cytosol. MAR08543 (EC 1.11.1.8), encoded by TPO. MetaNetX MNXR100792.
- iodine + tyrosine → 3-iodo-L-tyrosine + H+ + iodide in the cytosol. MAR08544 (EC 1.11.1.8), encoded by TPO. MetaNetX MNXR100795.
- 2 2-carboxy-2,3-dihydro-5,6-dihydroxyindole + O2 → 2 H2O + 2 L-dopachrome in the cytosol. MAR08533 (EC 1.14.18.1), encoded by TYR. MetaNetX MNXR97753. Closed in the default model.
- H+ + L-dopachrome → CO2 + 5,6-dihydroxyindole in the cytosol. MAR09733, no gene assigned. KEGG R03674; MetaNetX MNXR108330. Closed in the default model.
- O2 + 2 5,6-dihydroxyindole → 2 H2O + 2 indole-5,6-quinone in the cytosol. MAR09734 (EC 1.14.18.1), encoded by TYR. Rhea 33516, 33515; KEGG R04884; MetaNetX MNXR109190. Closed in the default model.
- 5,6-dihydroxyindole-2-carboxylate + O2 + indole-5,6-quinone → H2O + eumelanin in the cytosol. MAR08540, no gene assigned. MetaNetX MNXR104987. Closed in the default model.
- H+ + L-dopachrome + NADH → 2-carboxy-2,3-dihydro-5,6-dihydroxyindole + NAD+ in the cytosol. RE3198C, no gene assigned. PMID 11744399. MetaNetX MNXR103828. Closed in the default model.
- H+ + L-dopachrome → CO2 + dopaminochrome in the cytosol. L-Dopachrome Decarboxylation, no gene assigned. PMID 23683503. Closed in the default model.
- 2 dopaminochrome + O2 → 2 H2O + 2 indole-5,6-quinone in the cytosol. Tyrosinase: 5, 6-Dihydroxyindole Oxygen Oxidoreductase (EC 1.14.18.1), encoded by TYR. PMID 24548101. Closed in the default model.
- leukoaminochrome + O2 → H2O2 + 2,3-Dihydro-1H-Indole-5,6-Dione in the cytosol. Leukoaminochrome Autoxidation, no gene assigned. PMID 22966478. Closed in the default model.
- H+ + NADPH + 2,3-Dihydro-1H-Indole-5,6-Dione → leukoaminochrome + NADP+ in the cytosol. Dt-Diaphorase: NADP Quinone Oxireductase, encoded by NQO1. PMID 22966478. Closed in the default model.
- H+ + NADH + 2,3-Dihydro-1H-Indole-5,6-Dione → leukoaminochrome + NAD+ in the cytosol. Dt-Diaphorase: NAD Quinone Oxireductase, encoded by NQO1. PMID 22966478. Closed in the default model.
- 2,3-Dihydro-1H-Indole-5,6-Dione → dopaminochrome in the cytosol. 2, 3-Dihydro-1H-Indole-5, 6-Dione Tautomerization, no gene assigned. Closed in the default model.
- GSH + 2,3-Dihydro-1H-Indole-5,6-Dione → 4-S-Glutathionyl-5,6-Dihydroxyindoline in the cytosol. 2, 3-Dihydro-1H-Indole-5, 6-Dione Glutathione Conjugation (EC 2.5.1.18), encoded by GSTM2. PMID 24548101. Closed in the default model.